A KEGG organism pathway
Organism: Chlamydia trachomatis RC-F/69 (Prokaryotes > Bacteria > Chlamydiota > Chlamydia)
Genes are placed on KEGG's reference pathway by orthology. The organism may not use every step.

Reaction sequence 1:
(1) beta-D-Glucose 6-phosphate => D-Glucono-1,5-lactone 6-phosphate. beta-D-Glucose 6-phosphate + NADP+ <=> D-Glucono-1,5-lactone 6-phosphate + NADPH + H+ (R02736, EC 1.1.1.363, 1.1.1.49). Catalysed by glucose-6-phosphate 1-dehydrogenase: CTRC69_00975. Alternatively: beta-D-Glucose 6-phosphate + NAD+ <=> D-Glucono-1,5-lactone 6-phosphate + NADH + H+ (R10907, EC 1.1.1.363). Catalysed by glucose-6-phosphate 1-dehydrogenase: CTRC69_00975.
(2) D-Glucono-1,5-lactone 6-phosphate => 6-Phospho-D-gluconate. D-Glucono-1,5-lactone 6-phosphate + H2O <=> 6-Phospho-D-gluconate (R02035, EC 3.1.1.31). Catalysed by 6-phosphogluconolactonase: CTRC69_00980.
(3) 6-Phospho-D-gluconate => D-Ribulose 5-phosphate. 6-Phospho-D-gluconate + NADP+ <=> D-Ribulose 5-phosphate + CO2 + NADPH + H+ (R01528, EC 1.1.1.44). Catalysed by 6-phosphogluconate dehydrogenase: CTRC69_00335. Alternatively: 6-Phospho-D-gluconate + NAD+ <=> D-Ribulose 5-phosphate + CO2 + NADH + H+ (R10221, EC 1.1.1.343). Catalysed by 6-phosphogluconate dehydrogenase: CTRC69_00335.
(4) D-Ribulose 5-phosphate <=> D-Xylulose 5-phosphate (R01529, EC 5.1.3.1). Catalysed by ribulose-phosphate 3-epimerase: CTRC69_00635.
(5) From the product of step 3: D-Ribulose 5-phosphate <=> D-Ribose 5-phosphate. D-Ribose 5-phosphate <=> D-Ribulose 5-phosphate (R01056, EC 5.3.1.6). Catalysed by ribose 5-phosphate isomerase A: CTRC69_01115.
(6) D-Ribose 5-phosphate + D-Xylulose 5-phosphate <=> Sedoheptulose 7-phosphate + D-Glyceraldehyde 3-phosphate. Sedoheptulose 7-phosphate + D-Glyceraldehyde 3-phosphate <=> D-Ribose 5-phosphate + D-Xylulose 5-phosphate (R01641, EC 2.2.1.1). Catalysed by transketolase: CTRC69_04005.
(7) Sedoheptulose 7-phosphate + D-Glyceraldehyde 3-phosphate <=> D-Erythrose 4-phosphate + D-Fructose 6-phosphate (R08575, EC 2.2.1.2). Catalysed by transaldolase: CTRC69_01625.
(8) D-Erythrose 4-phosphate + D-Xylulose 5-phosphate <=> D-Fructose 6-phosphate + D-Glyceraldehyde 3-phosphate. D-Fructose 6-phosphate + D-Glyceraldehyde 3-phosphate <=> D-Erythrose 4-phosphate + D-Xylulose 5-phosphate (R01067, EC 2.2.1.1). Catalysed by transketolase: CTRC69_04005.
(9) D-Fructose 6-phosphate <=> alpha-D-Glucose 6-phosphate. alpha-D-Glucose 6-phosphate <=> D-Fructose 6-phosphate (R13199, EC 5.3.1.9). Catalysed by glucose-6-phosphate isomerase: pgi (CTRC69_01995).
(10) alpha-D-Glucose 6-phosphate <=> beta-D-Glucose 6-phosphate (R02739, EC 5.3.1.9). Catalysed by glucose-6-phosphate isomerase: pgi.

Reaction sequence 2:
(1) Glycerone phosphate <=> D-Glyceraldehyde 3-phosphate. D-Glyceraldehyde 3-phosphate <=> Glycerone phosphate (R01015, EC 5.3.1.1). Catalysed by triosephosphate isomerase (TIM): tpiA (CTRC69_01720).
(2) D-Glyceraldehyde 3-phosphate <=> 3-Phospho-D-glyceroyl phosphate. D-Glyceraldehyde 3-phosphate + Orthophosphate + NAD+ <=> 3-Phospho-D-glyceroyl phosphate + NADH + H+ (R01061, EC 1.2.1.12). Catalysed by glyceraldehyde 3-phosphate dehydrogenase (phosphorylating): CTRC69_02695.
(3) 3-Phospho-D-glyceroyl phosphate <=> 3-Phospho-D-glycerate. ATP + 3-Phospho-D-glycerate <=> ADP + 3-Phospho-D-glyceroyl phosphate (R01512, EC 2.7.2.3). Catalysed by phosphoglycerate kinase: pgk (CTRC69_03695).
(4) 3-Phospho-D-glycerate <=> 2-Phospho-D-glycerate. 2-Phospho-D-glycerate <=> 3-Phospho-D-glycerate (R01518, EC 5.4.2.11). Catalysed by 2,3-bisphosphoglycerate-dependent phosphoglycerate mutase: CTRC69_03850.
(5) 2-Phospho-D-glycerate <=> Phosphoenolpyruvate. 2-Phospho-D-glycerate <=> Phosphoenolpyruvate + H2O (R00658, EC 4.2.1.11). Catalysed by enolase 1/2/3: eno (CTRC69_03110).
(6) Phosphoenolpyruvate => Pyruvate. ATP + Pyruvate <=> ADP + Phosphoenolpyruvate (R00200, EC 2.7.1.40). Catalysed by pyruvate kinase: CTRC69_01745.

Reaction sequence 3 (genes listed for only part of it):
(1) CO2 + D-Ribulose 1,5-bisphosphate => 3-Phospho-D-glycerate. Reaction R00024. No gene is listed for this step.
(2) 3-Phospho-D-glycerate <=> 3-Phospho-D-glyceroyl phosphate. Reaction R01512 (pgk), as in step 3 of reaction sequence 2.
(3) 3-Phospho-D-glyceroyl phosphate <=> D-Glyceraldehyde 3-phosphate. Reaction R01061 (CTRC69_02695), as in step 2 of reaction sequence 2.
(4) D-Glyceraldehyde 3-phosphate <=> Glycerone phosphate. Reaction R01015 (tpiA), as in step 1 of reaction sequence 2.
(5) D-Glyceraldehyde 3-phosphate + Glycerone phosphate <=> D-Fructose 1,6-bisphosphate. D-Fructose 1,6-bisphosphate <=> Glycerone phosphate + D-Glyceraldehyde 3-phosphate (R01068, EC 4.1.2.13). Catalysed by fructose-bisphosphate aldolase, class I: CTRC69_01125.
(6) D-Fructose 1,6-bisphosphate => D-Fructose 6-phosphate. Reaction R00762. No gene is listed for this step.
(7) D-Fructose 6-phosphate + D-Glyceraldehyde 3-phosphate <=> D-Erythrose 4-phosphate + D-Xylulose 5-phosphate. Reaction R01067 (CTRC69_04005), as in step 8 of reaction sequence 1.
(8) D-Erythrose 4-phosphate + Glycerone phosphate => Sedoheptulose 1,7-bisphosphate. Sedoheptulose 1,7-bisphosphate <=> Glycerone phosphate + D-Erythrose 4-phosphate (R01829, EC 4.1.2.13). Catalysed by fructose-bisphosphate aldolase, class I: CTRC69_01125.
(9) From the product of step 7: D-Erythrose 4-phosphate + D-Fructose 6-phosphate <=> Sedoheptulose 7-phosphate + D-Glyceraldehyde 3-phosphate. Reaction R08575 (CTRC69_01625), as in step 7 of reaction sequence 1.
(10) From the product of step 8: Sedoheptulose 1,7-bisphosphate => Sedoheptulose 7-phosphate. Reaction R01845. No gene is listed for this step.
(11) Sedoheptulose 7-phosphate + D-Glyceraldehyde 3-phosphate <=> D-Ribose 5-phosphate + D-Xylulose 5-phosphate. Reaction R01641 (CTRC69_04005), as in step 6 of reaction sequence 1.
(12) D-Ribose 5-phosphate <=> D-Ribulose 5-phosphate. Reaction R01056 (CTRC69_01115), as in step 5 of reaction sequence 1.
(13) From the product of step 11: D-Xylulose 5-phosphate <=> D-Ribulose 5-phosphate. Reaction R01529 (CTRC69_00635), as in step 4 of reaction sequence 1.
(14) D-Ribulose 5-phosphate => D-Ribulose 1,5-bisphosphate. Reaction R01523. No gene is listed for this step.

Further reactions:
  Acetyl-CoA => Malonyl-CoA. ATP + Acetyl-CoA + HCO3- <=> ADP + Orthophosphate + Malonyl-CoA (R00742, EC 6.4.1.2). Catalysed by acetyl-CoA carboxylase, biotin carboxylase subunit: CTRC69_00650; acetyl-CoA carboxylase carboxyl transferase subunit alpha: CTRC69_01385; acetyl-CoA carboxylase carboxyl transferase subunit beta: CTRC69_01530; acetyl-CoA carboxylase biotin carboxyl carrier protein: CTRC69_00645.
  Succinate <=> Fumarate. Quinone + Succinate <=> Hydroquinone + Fumarate (R02164, EC 1.3.5.1). Catalysed by succinate dehydrogenase iron-sulfur subunit: sdhB (CTRC69_03130); succinate dehydrogenase cytochrome b subunit: CTRC69_03145.
  Oxaloacetate <=> (S)-Malate. (S)-Malate + NAD+ <=> Oxaloacetate + NADH + H+ (R00342, EC 1.1.1.37). Catalysed by malate dehydrogenase: CTRC69_01985.
  Succinate <=> Succinyl-CoA. ATP + Succinate + CoA <=> ADP + Orthophosphate + Succinyl-CoA (R00405, EC 6.2.1.5). Catalysed by succinyl-CoA synthetase alpha subunit: CTRC69_04410; succinyl-CoA synthetase beta subunit: sucC (CTRC69_04405).
  D-Fructose 6-phosphate => D-Fructose 1,6-bisphosphate. ATP + D-Fructose 6-phosphate <=> ADP + D-Fructose 1,6-bisphosphate (R00756, EC 2.7.1.11). Catalysed by 6-phosphofructokinase 1: CTRC69_01075.
  Glycine => L-Serine. 5,10-Methylenetetrahydrofolate + Glycine + H2O <=> Tetrahydrofolate + L-Serine (R00945, EC 2.1.2.1). Catalysed by glycine hydroxymethyltransferase: CTRC69_02275.
  Glycine => Ammonia. Glycine + Tetrahydrofolate + NAD+ <=> 5,10-Methylenetetrahydrofolate + Ammonia + CO2 + NADH + H+ (R01221, EC 1.4.1.27). Catalysed by dihydrolipoyl dehydrogenase: CTRC69_02955; glycine cleavage system H protein: CTRC69_01470.
  10-Formyltetrahydrofolate => 5,10-Methenyltetrahydrofolate. 5,10-Methenyltetrahydrofolate + H2O <=> 10-Formyltetrahydrofolate + H+ (R01655, EC 3.5.4.9). Catalysed by methylenetetrahydrofolate dehydrogenase (NADP+) / methenyltetrahydrofolate cyclohydrolase: CTRC69_00415.
  5,10-Methenyltetrahydrofolate => 5,10-Methylenetetrahydrofolate. 5,10-Methylenetetrahydrofolate + NADP+ <=> 5,10-Methenyltetrahydrofolate + NADPH (R01220, EC 1.5.1.5). Catalysed by methylenetetrahydrofolate dehydrogenase (NADP+) / methenyltetrahydrofolate cyclohydrolase: CTRC69_00415.
  Dihydrolipoylprotein => Lipoylprotein. Dihydrolipoylprotein + NAD+ <=> Lipoylprotein + NADH + H+ (R03815, EC 1.8.1.4). Catalysed by dihydrolipoyl dehydrogenase: CTRC69_02955.
  Pyruvate => Acetyl-CoA. Pyruvate + CoA + NAD+ <=> Acetyl-CoA + CO2 + NADH + H+ (R00209, EC 1.2.1.104). Catalysed by pyruvate dehydrogenase E1 component subunit alpha: CTRC69_01280; pyruvate dehydrogenase E1 component subunit beta: CTRC69_01285; dihydrolipoyl dehydrogenase: CTRC69_02955; pyruvate dehydrogenase E2 component (dihydrolipoyllysine-residue acetyltransferase): CTRC69_01290.
  2-Oxoglutarate => Succinyl-CoA. 2-Oxoglutarate + CoA + NAD+ <=> Succinyl-CoA + CO2 + NADH + H+ (R08549, EC 1.2.1.105). Catalysed by 2-oxoglutarate dehydrogenase E1 component: sucA (CTRC69_00290); dihydrolipoyl dehydrogenase: CTRC69_02955; 2-oxoglutarate dehydrogenase E2 component (dihydrolipoamide succinyltransferase): CTRC69_00295, CTRC69_02105.
  alpha-D-Glucose 6-phosphate <=> beta-D-Fructose 6-phosphate (R02740, EC 5.3.1.9). Catalysed by glucose-6-phosphate isomerase: pgi.

The pathway described above: Carbon metabolism - Chlamydia trachomatis RC-F/69
KEGG pathway ctcf01200
Class: Pathway map

Modules complete in this genome:
  Glycolysis, core module involving three-carbon compounds (M00002)
  Pentose phosphate pathway (Pentose phosphate cycle) (M00004)
  Pentose phosphate pathway, oxidative phase, glucose-6P => ribulose-5P (M00006)
  Pentose phosphate pathway, non-oxidative phase, fructose-6P => ribose-5P (M00007)
  Pyruvate oxidation, pyruvate => acetyl-CoA (M00307)
